Glutamate metabolism in Yersinia kristensenii ATCC 33638
Subsystem of AGORA 1.03 Yersinia kristensenii ATCC 33638, a genome-scale metabolic model of Yersinia kristensenii ATCC 33638. It holds 10 reactions and 16 genes.

1. glutamate racemase, EC 5.1.1.3
   D-Glutamate ⇌ L-glutamate(1-)  (cytosol)
   Genes: 527012.3.peg.252 or 527012.3.peg.3607 or 527012.3.peg.519

2. L-Alanine Transaminase, EC 2.6.1.2
   2-Oxoglutarate + L-alanine ⇌ L-glutamate(1-) + pyruvate  (cytosol)
   Genes: 527012.3.peg.3001

3. Glutamine Synthetase, EC 6.3.1.2
   ATP + L-glutamate(1-) + Ammonium → ADP + L-glutamine + H+ + phosphate  (cytosol)
   Genes: 527012.3.peg.3386

4. glutaminase, EC 1.4.1.13, 1.4.7.1, 3.5.1.2
   L-glutamine + H2O → L-glutamate(1-) + Ammonium  (cytosol)
   Genes: 527012.3.peg.1515 or 527012.3.peg.2114 or 527012.3.peg.2325

5. Glutamate Decarboxylase, EC 4.1.1.15
   L-glutamate(1-) + H+ → 4-Aminobutanoate + CO2  (cytosol)
   Genes: g.2094.peg.550

6. glutamate dehydrogenase (NADP), EC 1.4.1.13, 1.4.1.3, 1.4.1.4
   L-glutamate(1-) + H2O + NADP+ ⇌ 2-Oxoglutarate + H+ + NADPH + Ammonium  (cytosol)
   Genes: 527012.3.peg.241 or 527012.3.peg.508

7. L-Glutamate:NADP+ oxidoreductase (transaminating)
   2 L-glutamate(1-) + NADP+ ⇌ 2-Oxoglutarate + L-glutamine + H+ + NADPH  (cytosol)
   Genes: (g.2094.peg.2058) and (g.2094.peg.2434)

8. glutamate synthase (NADPH), EC 1.4.1.13
   2-Oxoglutarate + L-glutamine + H+ + NADPH → 2 L-glutamate(1-) + NADP+  (cytosol)
   Genes: 527012.3.peg.3345 or 527012.3.peg.3346

9. 1-pyrroline-5-carboxylate dehydrogenase, EC 1.2.1.88, 1.5.1.12
   1-Pyrroline-5-carboxylate + 2 H2O + NAD+ → L-glutamate(1-) + H+ + NADH  (cytosol)
   Genes: g.2094.peg.3536

10. 1-pyrroline-5-carboxylate dehydrogenase, EC 1.2.1.88, 1.5.1.12
   L-Glutamate 5-semialdehyde + H2O + NAD+ → L-glutamate(1-) + 2 H+ + NADH  (cytosol)
   Genes: g.2094.peg.3536